Model Exported from COBRA Toolbox (emilpaulitz/PCM): Calvin-Benson cycle
Organism: an organism or community that the file does not name
52 reactions and 24 genes.

reaction | equation | compartment | EC | gene rule | PMID
R00343: (S)-malate:NADP+ oxidoreductase | NADP+ + Malate => NADPH + Oxaloacetate + H+, proton | chloroplast | 1.1.1.82 | ATBay_0_5G56970 | -
R00343_REV: (S)-malate:NADP+ oxidoreductase (reversible) | NADPH + Oxaloacetate + H+, proton => NADP+ + Malate | chloroplast | 1.1.1.82 | ATBay_0_5G56970 | -
R00355_REV_EXP_1: L-Aspartate:2-oxoglutarate aminotransferase (reversible) | Glutamate + Oxaloacetate => alpha-Ketoglutarate, 2-Oxoglutarate + Aspartate | chloroplast | 2.6.1.1 | ATBay_0_2G22120 | -
R00355_EXP_1: L-Aspartate:2-oxoglutarate aminotransferase | alpha-Ketoglutarate, 2-Oxoglutarate + Aspartate => Glutamate + Oxaloacetate | chloroplast | 2.6.1.1 | ATBay_0_2G22120 | -
R00355_REV_EXP_2: L-Aspartate:2-oxoglutarate aminotransferase (reversible) | Glutamate + Oxaloacetate => alpha-Ketoglutarate, 2-Oxoglutarate + Aspartate | chloroplast | 2.6.1.1 | ATBay_0_4G38970 | -
R00355_EXP_2: L-Aspartate:2-oxoglutarate aminotransferase | alpha-Ketoglutarate, 2-Oxoglutarate + Aspartate => Glutamate + Oxaloacetate | chloroplast | 2.6.1.1 | ATBay_0_4G38970 | -
R01061_REV_EXP_1: D-glyceraldehyde-3-phosphate:NAD+ oxidoreductase (phosphorylating) (reversible) | NADH + H+, proton + 3-Phospho-D-glyceroyl phosphate => Orthophosphate + Glyceraldehyde 3-phosphate + NAD+ | chloroplast | 1.2.1.12 | ATBay_0_1G25230 | -
R01015: D-glyceraldehyde-3-phosphate aldose-ketose-isomerase | Glyceraldehyde 3-phosphate => glycerone phosphate | chloroplast | 5.3.1.1 | ATBay_0_2G21140 | -
R01015_REV: D-glyceraldehyde-3-phosphate aldose-ketose-isomerase (reversible) | glycerone phosphate => Glyceraldehyde 3-phosphate | chloroplast | 5.3.1.1 | ATBay_0_2G21140 | -
R01061_EXP_1: D-glyceraldehyde-3-phosphate:NAD+ oxidoreductase (phosphorylating) | Orthophosphate + Glyceraldehyde 3-phosphate + NAD+ => NADH + H+, proton + 3-Phospho-D-glyceroyl phosphate | chloroplast | 1.2.1.12 | ATBay_0_1G25230 | -
R01061_REV_EXP_2: D-glyceraldehyde-3-phosphate:NAD+ oxidoreductase (phosphorylating) (reversible) | NADH + H+, proton + 3-Phospho-D-glyceroyl phosphate => Orthophosphate + Glyceraldehyde 3-phosphate + NAD+ | chloroplast | 1.2.1.12 | ATBay_0_1G71840 | -
R01061_EXP_2: D-glyceraldehyde-3-phosphate:NAD+ oxidoreductase (phosphorylating) | Orthophosphate + Glyceraldehyde 3-phosphate + NAD+ => NADH + H+, proton + 3-Phospho-D-glyceroyl phosphate | chloroplast | 1.2.1.12 | ATBay_0_1G71840 | -
R01063_EXP_1: D-glyceraldehyde-3-phosphate:NADP+ oxidoreductase (phosphorylating) | NADPH + H+, proton + 3-Phospho-D-glyceroyl phosphate => NADP+ + Orthophosphate + Glyceraldehyde 3-phosphate | chloroplast | 1.2.1.13 | ATBay_0_3G35730 | -
R01067_EXP_1: D-Fructose 6-phosphate:D-glyceraldehyde-3-phosphate glycolaldehyde transferase | D-Fructose 6-phosphate + Glyceraldehyde 3-phosphate => 2 H+, proton + Xylulose 5-phosphate + Erythrose 4-phosphate | chloroplast | 2.2.1.1 | ATBay_0_2G44610 | -
R01063_EXP_2: D-glyceraldehyde-3-phosphate:NADP+ oxidoreductase (phosphorylating) | NADPH + H+, proton + 3-Phospho-D-glyceroyl phosphate => NADP+ + Orthophosphate + Glyceraldehyde 3-phosphate | chloroplast | 1.2.1.13 | ATBay_0_1G21920 and ATBay_0_1G42230 | -
R01067_EXP_2: D-Fructose 6-phosphate:D-glyceraldehyde-3-phosphate glycolaldehyde transferase | D-Fructose 6-phosphate + Glyceraldehyde 3-phosphate => 2 H+, proton + Xylulose 5-phosphate + Erythrose 4-phosphate | chloroplast | 2.2.1.1 | ATBay_0_3G56200 | -
R01063_EXP_3: D-glyceraldehyde-3-phosphate:NADP+ oxidoreductase (phosphorylating) | NADPH + H+, proton + 3-Phospho-D-glyceroyl phosphate => NADP+ + Orthophosphate + Glyceraldehyde 3-phosphate | chloroplast | 1.2.1.13 | ATBay_0_1G21920 and ATBay_0_3G35730 | -
R01068_REV_EXP_1: D-fructose-1,6-bisphosphate D-glyceraldehyde-3-phosphate-lyase (glycerone-phosphate-forming) (reversible) | 4 H+, proton + glycerone phosphate + Glyceraldehyde 3-phosphate => Fructose 1,6-bisphosphate | chloroplast | 4.1.2.13 | ATBay_0_2G10100 | -
R00762: D-Fructose-1,6-bisphosphate 1-phosphohydrolase | H2O, water + Fructose 1,6-bisphosphate => Orthophosphate + 2 H+, proton + D-Fructose 6-phosphate | chloroplast | 3.1.3.11 | ATBay_0_3G49910 | -
R01063_EXP_4: D-glyceraldehyde-3-phosphate:NADP+ oxidoreductase (phosphorylating) | NADPH + H+, proton + 3-Phospho-D-glyceroyl phosphate => NADP+ + Orthophosphate + Glyceraldehyde 3-phosphate | chloroplast | 1.2.1.13 | ATBay_0_1G42230 and ATBay_0_3G35730 | -
R01068_REV_EXP_2: D-fructose-1,6-bisphosphate D-glyceraldehyde-3-phosphate-lyase (glycerone-phosphate-forming) (reversible) | 4 H+, proton + glycerone phosphate + Glyceraldehyde 3-phosphate => Fructose 1,6-bisphosphate | chloroplast | 4.1.2.13 | ATBay_0_2G21300 | -
R01068_EXP_1: D-fructose-1,6-bisphosphate D-glyceraldehyde-3-phosphate-lyase (glycerone-phosphate-forming) | Fructose 1,6-bisphosphate => 4 H+, proton + glycerone phosphate + Glyceraldehyde 3-phosphate | chloroplast | 4.1.2.13 | ATBay_0_2G10100 | -
R01067_REV_EXP_1: D-Fructose 6-phosphate:D-glyceraldehyde-3-phosphate glycolaldehyde transferase (reversible) | 2 H+, proton + Xylulose 5-phosphate + Erythrose 4-phosphate => D-Fructose 6-phosphate + Glyceraldehyde 3-phosphate | chloroplast | 2.2.1.1 | ATBay_0_2G44610 | -
R01068_REV_EXP_3: D-fructose-1,6-bisphosphate D-glyceraldehyde-3-phosphate-lyase (glycerone-phosphate-forming) (reversible) | 4 H+, proton + glycerone phosphate + Glyceraldehyde 3-phosphate => Fructose 1,6-bisphosphate | chloroplast | 4.1.2.13 | ATBay_0_4G45940 | -
R01068_EXP_2: D-fructose-1,6-bisphosphate D-glyceraldehyde-3-phosphate-lyase (glycerone-phosphate-forming) | Fructose 1,6-bisphosphate => 4 H+, proton + glycerone phosphate + Glyceraldehyde 3-phosphate | chloroplast | 4.1.2.13 | ATBay_0_2G21300 | -
R01067_REV_EXP_2: D-Fructose 6-phosphate:D-glyceraldehyde-3-phosphate glycolaldehyde transferase (reversible) | 2 H+, proton + Xylulose 5-phosphate + Erythrose 4-phosphate => D-Fructose 6-phosphate + Glyceraldehyde 3-phosphate | chloroplast | 2.2.1.1 | ATBay_0_3G56200 | -
R06861_REV_EXP_1: D-xylulose-5-phosphate:thiamin diphosphate glycolaldehydetransferase; (reversible) | Glyceraldehyde 3-phosphate + alpha,beta-Dihydroxyethyl-TPP => ThPP, Thiamine pyrophosphate + 2 H+, proton + Xylulose 5-phosphate | chloroplast | 2.2.1.1 | ATBay_0_2G44610 | -
R06861_EXP_1: D-xylulose-5-phosphate:thiamin diphosphate glycolaldehydetransferase; | ThPP, Thiamine pyrophosphate + 2 H+, proton + Xylulose 5-phosphate => Glyceraldehyde 3-phosphate + alpha,beta-Dihydroxyethyl-TPP | chloroplast | 2.2.1.1 | ATBay_0_2G44610 | -
R06861_REV_EXP_2: D-xylulose-5-phosphate:thiamin diphosphate glycolaldehydetransferase; (reversible) | Glyceraldehyde 3-phosphate + alpha,beta-Dihydroxyethyl-TPP => ThPP, Thiamine pyrophosphate + 2 H+, proton + Xylulose 5-phosphate | chloroplast | 2.2.1.1 | ATBay_0_3G56200 | -
R06861_EXP_2: D-xylulose-5-phosphate:thiamin diphosphate glycolaldehydetransferase; | ThPP, Thiamine pyrophosphate + 2 H+, proton + Xylulose 5-phosphate => Glyceraldehyde 3-phosphate + alpha,beta-Dihydroxyethyl-TPP | chloroplast | 2.2.1.1 | ATBay_0_3G56200 | -
R06863_REV_EXP_1: D-sedoheptulose-7-phosphate:thiamin diphosphate glycolaldehydetransferase (reversible) | D-Ribose 5-phosphate + alpha,beta-Dihydroxyethyl-TPP => ThPP, Thiamine pyrophosphate + 2 H+, proton + Sedoheptulose 7-phosphate | chloroplast | 2.2.1.1 | ATBay_0_2G44610 | -
R06863_EXP_1: D-sedoheptulose-7-phosphate:thiamin diphosphate glycolaldehydetransferase | ThPP, Thiamine pyrophosphate + 2 H+, proton + Sedoheptulose 7-phosphate => D-Ribose 5-phosphate + alpha,beta-Dihydroxyethyl-TPP | chloroplast | 2.2.1.1 | ATBay_0_2G44610 | -
R01056: D-ribose-5-phosphate aldose-ketose-isomerase | D-Ribose 5-phosphate => Ribulose 5-phosphate | chloroplast | 5.3.1.6 | ATBay_0_3G13900 | -
R01056_REV: D-ribose-5-phosphate aldose-ketose-isomerase (reversible) | Ribulose 5-phosphate => D-Ribose 5-phosphate | chloroplast | 5.3.1.6 | ATBay_0_3G13900 | -
R06863_REV_EXP_2: D-sedoheptulose-7-phosphate:thiamin diphosphate glycolaldehydetransferase (reversible) | D-Ribose 5-phosphate + alpha,beta-Dihydroxyethyl-TPP => ThPP, Thiamine pyrophosphate + 2 H+, proton + Sedoheptulose 7-phosphate | chloroplast | 2.2.1.1 | ATBay_0_3G56200 | -
R06863_EXP_2: D-sedoheptulose-7-phosphate:thiamin diphosphate glycolaldehydetransferase | ThPP, Thiamine pyrophosphate + 2 H+, proton + Sedoheptulose 7-phosphate => D-Ribose 5-phosphate + alpha,beta-Dihydroxyethyl-TPP | chloroplast | 2.2.1.1 | ATBay_0_3G56200 | -
Ru5PK_h: Ru5P kinase | Adenosine 5-triphosphate + Ribulose 5-phosphate => Adenosine 5-diphosphate + H+, proton + Ribulose 1,5-bisphosphate | chloroplast | 2.7.1.19 | ATBay_0_1G38790 | -
R01512_REV_EXP_1: ATP:3-phospho-D-glycerate 1-phosphotransferase (reversible) | Adenosine 5-diphosphate + 3-Phospho-D-glyceroyl phosphate => Adenosine 5-triphosphate + 3-Phosphoglycerate | chloroplast | 2.7.2.3 | ATBay_0_1G51670 | -
R01512_EXP_1: ATP:3-phospho-D-glycerate 1-phosphotransferase | Adenosine 5-triphosphate + 3-Phosphoglycerate => Adenosine 5-diphosphate + 3-Phospho-D-glyceroyl phosphate | chloroplast | 2.7.2.3 | ATBay_0_1G51670 | -
R01512_REV_EXP_2: ATP:3-phospho-D-glycerate 1-phosphotransferase (reversible) | Adenosine 5-diphosphate + 3-Phospho-D-glyceroyl phosphate => Adenosine 5-triphosphate + 3-Phosphoglycerate | chloroplast | 2.7.2.3 | ATBay_0_3G21650 | -
R01512_EXP_2: ATP:3-phospho-D-glycerate 1-phosphotransferase | Adenosine 5-triphosphate + 3-Phosphoglycerate => Adenosine 5-diphosphate + 3-Phospho-D-glyceroyl phosphate | chloroplast | 2.7.2.3 | ATBay_0_3G21650 | -
RBC_h_EXP_1: RuBisCO | H2O, water + Ribulose 1,5-bisphosphate + CO2, carbon dioxide => 2 H+, proton + 2 3-Phosphoglycerate + rubisco carboxylation/oxygenation constraint | chloroplast | 4.1.1.39 | ATBay_0_1G60090 and AtCg00490 | -
RBC_h_EXP_2: RuBisCO | H2O, water + Ribulose 1,5-bisphosphate + CO2, carbon dioxide => 2 H+, proton + 2 3-Phosphoglycerate + rubisco carboxylation/oxygenation constraint | chloroplast | 4.1.1.39 | ATBay_0_5G37960 and AtCg00490 | -
RBC_h_EXP_3: RuBisCO | H2O, water + Ribulose 1,5-bisphosphate + CO2, carbon dioxide => 2 H+, proton + 2 3-Phosphoglycerate + rubisco carboxylation/oxygenation constraint | chloroplast | 4.1.1.39 | ATBay_0_5G37970 and AtCg00490 | -
R01829_REV_EXP_1: sedoheptulose 1,7-bisphosphate D-glyceraldehyde-3-phosphate-lyase (reversible) | glycerone phosphate + Erythrose 4-phosphate => Sedoheptulose 1,7-bisphosphate | chloroplast | 4.1.2.13 | ATBay_0_2G10100 | -
R01829_EXP_1: sedoheptulose 1,7-bisphosphate D-glyceraldehyde-3-phosphate-lyase | Sedoheptulose 1,7-bisphosphate => glycerone phosphate + Erythrose 4-phosphate | chloroplast | 4.1.2.13 | ATBay_0_2G10100 | -
R01829_REV_EXP_2: sedoheptulose 1,7-bisphosphate D-glyceraldehyde-3-phosphate-lyase (reversible) | glycerone phosphate + Erythrose 4-phosphate => Sedoheptulose 1,7-bisphosphate | chloroplast | 4.1.2.13 | ATBay_0_2G21300 | -
R01829_EXP_2: sedoheptulose 1,7-bisphosphate D-glyceraldehyde-3-phosphate-lyase | Sedoheptulose 1,7-bisphosphate => glycerone phosphate + Erythrose 4-phosphate | chloroplast | 4.1.2.13 | ATBay_0_2G21300 | -
R01829_REV_EXP_3: sedoheptulose 1,7-bisphosphate D-glyceraldehyde-3-phosphate-lyase (reversible) | glycerone phosphate + Erythrose 4-phosphate => Sedoheptulose 1,7-bisphosphate | chloroplast | 4.1.2.13 | ATBay_0_4G45940 | -
R01829_EXP_3: sedoheptulose 1,7-bisphosphate D-glyceraldehyde-3-phosphate-lyase | Sedoheptulose 1,7-bisphosphate => glycerone phosphate + Erythrose 4-phosphate | chloroplast | 4.1.2.13 | ATBay_0_4G45940 | -
R01845: Sedoheptulose 1,7-bisphosphate 1-phosphohydrolase | H2O, water + Sedoheptulose 1,7-bisphosphate => Orthophosphate + Sedoheptulose 7-phosphate | chloroplast | 3.1.3.11, 3.1.3.37 | ATBay_0_3G51600 | -
R01068_EXP_3: D-fructose-1,6-bisphosphate D-glyceraldehyde-3-phosphate-lyase (glycerone-phosphate-forming) | Fructose 1,6-bisphosphate => 4 H+, proton + glycerone phosphate + Glyceraldehyde 3-phosphate | chloroplast | 4.1.2.13 | ATBay_0_4G45940 | -

Genes: ATBay_0_5G56970, ATBay_0_2G22120, ATBay_0_4G38970, ATBay_0_3G49910, ATBay_0_2G21140, ATBay_0_3G13900, ATBay_0_1G25230, ATBay_0_1G71840, ATBay_0_3G35730, ATBay_0_1G21920, ATBay_0_1G42230, ATBay_0_2G44610, ATBay_0_3G56200, ATBay_0_2G10100, ATBay_0_2G21300, ATBay_0_4G45940, ATBay_0_1G51670, ATBay_0_3G21650, ATBay_0_3G51600, ATBay_0_1G60090, AtCg00490, ATBay_0_5G37960, ATBay_0_5G37970, ATBay_0_1G38790